A KEGG organism pathway
Organism: Escherichia coli APEC O1 (APEC) (Prokaryotes > Bacteria > Enterobacteria > Escherichia)
Projected from a reference pathway through KEGG orthologs, so not all of it need apply to this organism.

## Interactions and regulation (reference wiring, genes placed by orthology)
ptsI activates APECO1_2967 [ptsH] by phosphorylation.
APECO1_2967 [ptsH] activates the complex of crr + ptsG, nagE, the complex of malX/APECO1_3690 [malX] + crr, bglF, the complex of ascF + crr, the complex of treB + crr, the complex of yfeV + crr, the complex of celB/APECO1_653 [celB] + celA/APECO1_654 [celA] + celC/APECO1_652 [celC], cmtB/mtlA/cmtA, the complex of manZ + manY + manX, the complex of APECO1_2452 [sorM] + sorA + APECO1_2450 [sorB] + APECO1_2449 [sorF], the complex of agaV + APECO1_3294 [agaE] + APECO1_3295 [agaW] + agaF, the complex of agaB + agaF + agaD + agaC, the complex of srlE + srlB + srlA, the complex of gatB/APECO1_2970 [gatB] + gatC/APECO1_2969 [gatC] + gatA/APECO1_2971 [gatA], sgaT, the complex of APECO1_2997 [dgaB] + APECO1_2998 [dgaA] + APECO1_2995 [dgaD] + APECO1_2996 [dgaC] and APECO1_2642 [ptsG] by phosphorylation.
The complex of crr + ptsG is linked to D-Glucose 6-phosphate (relation type not given).
The complex of manZ + manY + manX is linked to D-Mannose 6-phosphate (relation type not given).
APECO1_2642 [ptsG] is linked to D-Glucose 6-phosphate (relation type not given).
nagE is linked to N-Acetyl-D-glucosamine 6-phosphate (relation type not given).
The complex of malX/APECO1_3690 [malX] + crr is linked to Maltose 6'-phosphate/D-Glucose 6-phosphate (relation type not given).
The complex of APECO1_2452 [sorM] + sorA + APECO1_2450 [sorB] + APECO1_2449 [sorF] is linked to Sorbose 1-phosphate (relation type not given).
bglF is linked to Arbutin 6-phosphate/Salicin 6-phosphate (relation type not given).
The complex of ascF + crr is linked to Arbutin 6-phosphate/Salicin 6-phosphate/6-Phospho-beta-D-glucosyl-(1,4)-D-glucose (relation type not given).
The complex of agaB + agaF + agaD + agaC is linked to D-Galactosamine 6-phosphate (relation type not given).
The complex of agaV + APECO1_3294 [agaE] + APECO1_3295 [agaW] + agaF is linked to N-Acetyl-D-galactosamine 6-phosphate (relation type not given).
The complex of yfeV + crr is linked to N-Acetylmuramic acid 6-phosphate (relation type not given).
The complex of treB + crr is linked to alpha,alpha'-Trehalose 6-phosphate (relation type not given).
The complex of APECO1_2997 [dgaB] + APECO1_2998 [dgaA] + APECO1_2995 [dgaD] + APECO1_2996 [dgaC] is linked to D-Glucosaminate-6-phosphate (relation type not given).
The complex of gatB/APECO1_2970 [gatB] + gatC/APECO1_2969 [gatC] + gatA/APECO1_2971 [gatA] is linked to Galactitol 1-phosphate (relation type not given).
The complex of srlE + srlB + srlA is linked to Sorbitol 6-phosphate (relation type not given).
cmtB/mtlA/cmtA is linked to D-Mannitol 1-phosphate (relation type not given).
sgaT is linked to L-Ascorbate 6-phosphate (relation type not given).
The complex of celB/APECO1_653 [celB] + celA/APECO1_654 [celA] + celC/APECO1_652 [celC] is linked to N,N'-Diacetylchitobiose 6'-phosphate/6-Phospho-beta-D-glucosyl-(1,4)-D-glucose (relation type not given).
ptsI activates pptE/APECO1_4385 [fruB]/APECO1_2967 [ptsH] by phosphorylation.
pptE/APECO1_4385 [fruB]/APECO1_2967 [ptsH] activates fruA group (fruA, APECO1_2801 [fruA], APECO1_2800 [fruAb], APECO1_2799 [fruB]) by phosphorylation.
D-Glucose is linked to the complex of crr + ptsG (relation type not given).
D-Mannose is linked to the complex of manZ + manY + manX (relation type not given).
fruK is linked to beta-D-Fructose 1,6-bisphosphate (relation type not given).
N-Acetyl-D-glucosamine is linked to nagE (relation type not given).
Maltose/D-Glucose is linked to the complex of malX/APECO1_3690 [malX] + crr (relation type not given).
D-Glucose/D-Glucoside is linked to APECO1_2642 [ptsG] (relation type not given).
Sorbose is linked to the complex of APECO1_2452 [sorM] + sorA + APECO1_2450 [sorB] + APECO1_2449 [sorF] (relation type not given).
ptsP activates ptsO by phosphorylation.
ptsO activates ptsN by phosphorylation.
Arbutin/Salicin is linked to bglF (relation type not given).
Arbutin/Salicin/Cellobiose is linked to the complex of ascF + crr (relation type not given).
N-Acetyl-D-galactosamine is linked to the complex of agaV + APECO1_3294 [agaE] + APECO1_3295 [agaW] + agaF (relation type not given).
D-Galactosamine is linked to the complex of agaB + agaF + agaD + agaC (relation type not given).
Nitrogen is linked to ptsN (relation type not given).
alpha,alpha-Trehalose is linked to the complex of treB + crr (relation type not given).
N-Acetylmuramate is linked to the complex of yfeV + crr (relation type not given).
D-Sorbitol is linked to the complex of srlE + srlB + srlA (relation type not given).
Galactitol is linked to the complex of gatB/APECO1_2970 [gatB] + gatC/APECO1_2969 [gatC] + gatA/APECO1_2971 [gatA] (relation type not given).
2-Amino-2-deoxy-D-gluconate is linked to the complex of APECO1_2997 [dgaB] + APECO1_2998 [dgaA] + APECO1_2995 [dgaD] + APECO1_2996 [dgaC] (relation type not given).
Mannitol is linked to cmtB/mtlA/cmtA (relation type not given).
Ascorbate is linked to sgaT (relation type not given).
Cellobiose/Chitobiose is linked to the complex of celB/APECO1_653 [celB] + celA/APECO1_654 [celA] + celC/APECO1_652 [celC] (relation type not given).

## Genes
ptsI (APECO1_4129): phosphoenolpyruvate-protein phosphotransferase system enzyme I [K08483; EC 2.7.3.9]
APECO1_2967: putative phosphotransferase system HPr enzyme [K02784]
APECO1_2642: PTS system, glucose-specific IIBC component [K20118; EC 2.7.1.199]
crr (APECO1_4128): glucose-specific PTS system enzyme IIA component [K02777; EC 2.7.1.-]
ptsG (APECO1_182): fused glucose-specific PTS enzyme IIBC components [K02779; EC 2.7.1.199]
nagE (APECO1_1393): fused N-acetyl glucosamine specific PTS enzyme: IIC, IIB, and IIA components [K02804; EC 2.7.1.193]
APECO1_3690: PTS system, maltose and glucose-specific IIABC component [K02791; EC 2.7.1.199, 2.7.1.208]
malX (APECO1_704): PTS system, maltose and glucose-specific IIABC component [K02791; EC 2.7.1.199, 2.7.1.208]
bglF (APECO1_2739): PTS system, beta-glucoside-specific IIABC component [K02757; EC 2.7.1.-]
ascF (APECO1_3811): PTS enzyme II-asc [K02753; EC 2.7.1.-]
treB (APECO1_2152): TreB, trehalose specific PTS system enzyme II [K02819; EC 2.7.1.201]
yfeV (APECO1_4118): putative PTS system IIBC component YfeV [K11192; EC 2.7.1.192]
cmtB (APECO1_3596): PTS system, mannitol-specific enzyme II component, cryptic [K02798; EC 2.7.1.197]
mtlA (APECO1_2858): fused mannitol-specific PTS enzymes: IIA components/IIB components/IIC components [K02800; EC 2.7.1.197]
cmtA (APECO1_3597): PTS system, mannitol (cryptic)-specific IIBC component [K02800; EC 2.7.1.197]
APECO1_652: PTS system, cellobiose-specific IIA component [K02759; EC 2.7.1.196, 2.7.1.205]
celC (APECO1_805): CelC [K02759; EC 2.7.1.196, 2.7.1.205]
APECO1_654: PTS system, cellobiose-specific IIB component [K02760; EC 2.7.1.196, 2.7.1.205]
celA (APECO1_807): PEP-dependent phosphotransferase enzyme IV [K02760; EC 2.7.1.196, 2.7.1.205]
APECO1_653: conserved hypothetical protein [K02761]
celB (APECO1_806): PTS system, cellobiose-specific IIC component [K02761]
manX (APECO1_874): PTS system, mannose-specific IIAB component [K02794; EC 2.7.1.191]
manY (APECO1_875): mannose-specific enzyme IIC [K02795]
manZ (APECO1_876): PTS enzyme IID, mannose-specific [K02796]
APECO1_2449: putative sorbose PTS component [K02812; EC 2.7.1.206]
APECO1_2450: PTS system, sorbose-specific IIB component [K02813; EC 2.7.1.206]
sorA (APECO1_2451): putative sorbose-permease PTS system IIC component SorA [K02814]
APECO1_2452: PTS system, mannose-specific IID component [K02815]
agaF (APECO1_3293): putative phosphotransferase system enzyme subunit [K02744; EC 2.7.1.-]
agaV (APECO1_3296): N-acetylgalactosamine-specific enzyme IIB component of PTS [K02745; EC 2.7.1.-]
APECO1_3295: putative phosphotransferase system enzyme subunit [K02746]
APECO1_3294: PTS system, N-acetylgalactosamine-specific IID component [K02747]
agaB (APECO1_3289): N-acetylgalactosamine-specific enzyme IIB component of PTS [K10984; EC 2.7.1.-]
agaC (APECO1_3288): PTS system, N-acetylgalactosamine-specific IIC component 1 [K10985]
agaD (APECO1_3287): N-acetylglucosamine transport enzyme IID component 1 [K10986]
APECO1_2998: conserved hypothetical protein [K17464; EC 2.7.1.203]
APECO1_2997: conserved hypothetical protein [K17465; EC 2.7.1.203]
APECO1_2996: conserved hypothetical protein [K17466]
APECO1_2995: conserved hypothetical protein [K17467]
srlB (APECO1_3822): PTS system, glucitol/sorbitol-specific IIA component [K02781; EC 2.7.1.198]
srlE (APECO1_3823): PTS system, glucitol/sorbitol-specific IIBC component [K02782; EC 2.7.1.198]
srlA (APECO1_3824): PTS system, glucitol/sorbitol-specific IIC2 component [K02783]
APECO1_2971: putative phosphotransferase system enzyme subunit [K02773; EC 2.7.1.200]
gatA (APECO1_4451): galactitol-specific enzyme IIA of phosphotransferase system [K02773; EC 2.7.1.200]
APECO1_2970: putative phosphotransferase system enzyme subunit [K02774; EC 2.7.1.200]
gatB (APECO1_4452): galactitol-specific enzyme IIB component of PTS [K02774; EC 2.7.1.200]
APECO1_2969: PTS system, galactitol-specific IIC component [K02775]
gatC (APECO1_4453): galactitol-specific enzyme IIC component of PTS [K02775]
sgaT (APECO1_2199): putative transport protein SgaT [K03475]
APECO1_4385: fructose-specific PTS system IIA component [K11183; EC 2.7.1.202]
pptE (APECO1_2105): putative phosphoenolpyruvate-protein phosphoryltransferase PptE [K23993; EC 2.7.3.9, 2.7.1.202]
APECO1_2801: putative PTS enzyme-II fructose [K02770; EC 2.7.1.202]
fruA (APECO1_4387): PTS system, fructose-specific IIBC component [K02770; EC 2.7.1.202]
APECO1_2800: PTS system, fructose-like-2 IIB component 1 [K02769; EC 2.7.1.202]
APECO1_2799: putative phosphotransferase system (PTS), fructose-specific [K02768; EC 2.7.1.202]
fruK (APECO1_4386): 1-phosphofructokinase [K00882; EC 2.7.1.56]
ptsP (APECO1_3676): phosphoenolpyruvate-protein phosphotransferase PtsP [K08484; EC 2.7.3.9]
ptsO (APECO1_3229): phosphocarrier protein NPr [K08485]
ptsN (APECO1_3231): nitrogen regulatory IIA protein [K02806; EC 2.7.1.-]

This pathway is Phosphotransferase system (PTS) - Escherichia coli APEC O1 (APEC).
KEGG pathway ecv02060
Class: Environmental Information Processing > Membrane transport

The phosphoenolpyruvate (PEP)-dependent phosphotransferase system (PTS) is a major mechanism used by bacteria for uptake of carbohydrates, particularly hexoses, hexitols, and disaccharides, where the source of energy is from PEP. The PTS consists of two general components, enzyme I (EI) and histidine phosphocarrier protein (HPr), and of membrane-bound sugar specific permeases (enzymes II). Each enzyme II (EII) complex consists of one or two hydrophobic integral membrane domains (domains C and D) and two hydrophilic domains (domains A and B). EII complexes may exist as distinct proteins or as a single multidomain protein. The PTS catalyzes the uptake of carbohydrates and their conversion into their respective phosphoesters during transport. There are four successive phosphoryl transfers in the PTS. Initial autophosphorylation of EI, using PEP as a substrate, is followed by transfer of the phosphoryl group from EI to HPr. EIIA catalyzes the self-phosphoryl transfer from HPr after which the phosphoryl group is transferred to histidine or cysteine residues of EIIB. The sugar is transported through the membrane-bound EIIC and is phosphorylated by the appropriate sugar-specific EIIB.
